Pathway: Biosynthesis of amino acids - Aurantivibrio infirmus 4NH20-0068
KEGG pathway aif01230
Organism: Aurantivibrio infirmus 4NH20-0068
Derived from the reference map by orthology, which does not show that the pathway is active here.
Only part of this genome's gene assignments is listed here.
Class: Pathway map

[Reactions]
  Pyruvate => (S)-2-Acetolactate. (S)-2-Acetolactate + CO2 <=> 2 Pyruvate (R00226, EC 2.2.1.6). Catalysed by acetolactate synthase I/III small subunit: ilvN_1 (NBRC116181_05650).
  2-Oxobutanoate => (S)-2-Aceto-2-hydroxybutanoate. Pyruvate + 2-Oxobutanoate <=> (S)-2-Aceto-2-hydroxybutanoate + CO2 (R08648, EC 2.2.1.6). Catalysed by acetolactate synthase I/III small subunit: ilvN_1.
  (2S,4S)-4-Hydroxy-2,3,4,5-tetrahydrodipicolinate => 2,3,4,5-Tetrahydrodipicolinate. 2,3,4,5-Tetrahydrodipicolinate + NAD+ + H2O <=> (2S,4S)-4-Hydroxy-2,3,4,5-tetrahydrodipicolinate + NADH + H+ (R04198, EC 1.17.1.8). Catalysed by 4-hydroxy-tetrahydrodipicolinate reductase: dapB (NBRC116181_29430).
  (2S,4S)-4-Hydroxy-2,3,4,5-tetrahydrodipicolinate => 2,3,4,5-Tetrahydrodipicolinate. 2,3,4,5-Tetrahydrodipicolinate + NADP+ + H2O <=> (2S,4S)-4-Hydroxy-2,3,4,5-tetrahydrodipicolinate + NADPH + H+ (R04199, EC 1.17.1.8). Catalysed by 4-hydroxy-tetrahydrodipicolinate reductase: dapB.
  N-Acetyl-L-glutamate => N-Acetyl-L-glutamate 5-phosphate. ATP + N-Acetyl-L-glutamate <=> ADP + N-Acetyl-L-glutamate 5-phosphate (R02649, EC 2.7.2.8). Catalysed by acetylglutamate kinase: argB (NBRC116181_35370).
  2-Dehydro-3-deoxy-D-arabino-heptonate 7-phosphate => 3-Dehydroquinate. 2-Dehydro-3-deoxy-D-arabino-heptonate 7-phosphate <=> 3-Dehydroquinate + Orthophosphate (R03083, EC 4.2.3.4). Catalysed by 3-dehydroquinate synthase: aroB (NBRC116181_02370).
  L-Methionine => S-Adenosyl-L-methionine. Orthophosphate + Diphosphate + S-Adenosyl-L-methionine <=> ATP + L-Methionine + H2O (R00177, EC 2.5.1.6). Catalysed by S-adenosylmethionine synthetase: metK (NBRC116181_01300).
  Citrate <=> Isocitrate (R01324, EC 4.2.1.3). Catalysed by aconitate hydratase 2 / 2-methylisocitrate dehydratase: acnB (NBRC116181_19570).
